Inorganic Ion Transport and Metabolism in an organism or community that the file does not name
Subsystem of ModelinRefCondition_pppg9 (SystemsBioinformatics/cbmpy), a genome-scale metabolic model of an organism or community that the file does not name. It holds 11 reactions.
The model file names no subsystems; reactions are grouped by the subsystem or pathway that their identifiers have in BiGG, VMH, KEGG or MetaCyc, so a group may be only a fragment of its pathway.

1. iron (II) transport via ABC system (periplasm) (FE2abcpp)
   ATP [cytosol] + H2O [cytosol] + Fe2+ [periplasm] => ADP [cytosol] + H+ [cytosol] + Phosphate [cytosol] + Fe2+ [cytosol]

2. Cobalt (Co+2) ABC transporter (periplasm) (COBALT2abcpp)
   ATP [cytosol] + H2O [cytosol] + Co2+ [cytosol] => ADP [cytosol] + H+ [cytosol] + Phosphate [cytosol] + Co2+ [periplasm]

3. sulfate transport via ABC system (periplasm) (SULabcpp), EC 3.6.3.25
   ATP [cytosol] + H2O [cytosol] + Sulfate [periplasm] => ADP [cytosol] + H+ [cytosol] + Phosphate [cytosol] + Sulfate [cytosol]

4. sodium transport out via proton antiport (cytoplasm to periplasm) (NAt3pp)
   H+ [periplasm] + Sodium [cytosol] <=> H+ [cytosol] + Sodium [periplasm]

5. phosphate transport via ABC system (uptake, periplasm) (PIuabcpp), EC 3.6.3.27
   ATP [cytosol] + H2O [cytosol] + Phosphate [periplasm] => ADP [cytosol] + H+ [cytosol] + 2 Phosphate [cytosol]

6. ammonia ireversible transport (periplasm) (NH4tpp)
   H+ [periplasm] + Ammonium [periplasm] => H+ [cytosol] + Ammonium [cytosol]

7. calcium (Ca+2) transport out via proton antiport (periplasm) (CA2t3pp)
   H+ [periplasm] + Calcium [cytosol] => H+ [cytosol] + Calcium [periplasm]

8. magnesium (+2) transport in via P-type Atpase (MG2tpp)
   ATP [cytosol] + H2O [cytosol] + magnesium [periplasm] => ADP [cytosol] + H+ [cytosol] + Phosphate [cytosol] + magnesium [cytosol]

9. molybdate transport via ABC system (periplasm) (MOBDabcpp), EC 3.6.3.29
   ATP [cytosol] + H2O [cytosol] + Molybdate [periplasm] => ADP [cytosol] + H+ [cytosol] + Phosphate [cytosol] + Molybdate [cytosol]

10. Zinc (Zn+2) ABC transporter (periplasm) (ZN2abcpp), EC 3.6.3.5
   ATP [cytosol] + H2O [cytosol] + Zinc [cytosol] => ADP [cytosol] + H+ [cytosol] + Phosphate [cytosol] + Zinc [periplasm]

11. zinc (Zn+2) transport via ABC system (periplasm) (ZNabcpp), EC 3.6.3.5
   ATP [cytosol] + H2O [cytosol] + Zinc [periplasm] => ADP [cytosol] + H+ [cytosol] + Phosphate [cytosol] + Zinc [cytosol]